Pathway: Metabolic pathways - Pseudoduganella armeniaca (part 6 of 9)
KEGG pathway masz01100
Organism: Pseudoduganella armeniaca (Prokaryotes > Bacteria > Betaproteobacteria > Pseudoduganella)
Genes are placed on KEGG's reference pathway by orthology. The organism may not use every step.

Phosphatidylethanolamine (PE) biosynthesis, PA => PS => PE (module M00093, partly present):
3. Phosphatidylserine <=> Phosphatidylethanolamine. Phosphatidylserine <=> Phosphatidylethanolamine + CO2 (R02055, EC 4.1.1.65). Catalysed by phosphatidylserine decarboxylase: psd (C9I28_13110).

GDP-DDmanHep biosynthesis, sedoheptulose-7P => GDP-DDmanHep (module M01028, partly present):
1. Sedoheptulose 7-phosphate <=> D-glycero-alpha-D-manno-Heptose 7-phosphate (R09769, EC 5.3.1.28). Catalysed by D-sedoheptulose 7-phosphate isomerase: C9I28_01290.
2. D-glycero-alpha-D-manno-Heptose 7-phosphate <=> D-glycero-alpha-D-manno-Heptose 1,7-bisphosphate. Reaction R09770. No gene is listed for this step.
3. D-glycero-alpha-D-manno-Heptose 1,7-bisphosphate <=> D-glycero-alpha-D-manno-Heptose 1-phosphate. D-glycero-alpha-D-manno-Heptose 1,7-bisphosphate + H2O <=> D-glycero-alpha-D-manno-Heptose 1-phosphate + Orthophosphate (R09771, EC 3.1.3.83). Catalysed by D-glycero-D-manno-heptose 1,7-bisphosphate phosphatase: C9I28_05855.
4. D-glycero-alpha-D-manno-Heptose 1-phosphate <=> GDP-D-glycero-alpha-D-manno-heptose. Reaction R09772. No gene is listed for this step.

Lutein biosynthesis, plants, lycopene => lutein (module M01040, partly present):
1. Lycopene <=> delta-Carotene. Reaction R06963. No gene is listed for this step.
2. delta-Carotene <=> alpha-Carotene (R06962, EC 5.5.1.19). Catalysed by lycopene beta-cyclase: crtY.
3. alpha-Carotene <=> Zeinoxanthin. alpha-Carotene + 2 Reduced ferredoxin + H+ + Oxygen <=> Zeinoxanthin + 2 Oxidized ferredoxin + H2O (R07530, EC 1.14.15.24). Catalysed by beta-carotene 3-hydroxylase: C9I28_27245.
4. Zeinoxanthin <=> Lutein. Reaction R07531. No gene is listed for this step.

Dimethylsulfoniopropionate (DMSP) degradation, demethylation pathway, DMSP => methanethiol (module M00990, partly present):
1. S,S-Dimethyl-beta-propiothetin <=> 3-(Methylthio)propanoate. Reaction R10333. No gene is listed for this step.
2. 3-(Methylthio)propanoate <=> 3-(Methylthio)propanoyl-CoA. ATP + 3-(Methylthio)propanoate + CoA <=> AMP + Diphosphate + 3-(Methylthio)propanoyl-CoA (R10820, EC 6.2.1.44). Catalysed by 3-(methylthio)propionyl---CoA ligase: C9I28_15610.
3. 3-(Methylthio)propanoyl-CoA <=> 3-(Methylthio)acryloyl-CoA. 3-(Methylthio)propanoyl-CoA + Acceptor <=> 3-(Methylthio)acryloyl-CoA + Reduced acceptor (R11130, EC 1.3.99.41). Catalysed by 3-(methylsulfanyl)propanoyl-CoA dehydrogenase: C9I28_08880, C9I28_25725.
4. 3-(Methylthio)acryloyl-CoA <=> Methanethiol + Acetaldehyde. Reaction R10936. No gene is listed for this step.

Further reactions:
  3-Oxopropanoate <=> 3-Hydroxypropanoate. 3-Hydroxypropanoate + NADP+ <=> 3-Oxopropanoate + NADPH + H+ (R09289, EC 1.1.1.-). Catalysed by 3-hydroxy acid dehydrogenase / malonic semialdehyde reductase: C9I28_10510.
  3-Oxo-OPC8-CoA <=> OPC6-CoA. OPC6-CoA + Acetyl-CoA <=> CoA + 3-Oxo-OPC8-CoA (R07891, EC 2.3.1.16). Catalysed by acetyl-CoA acyltransferase: C9I28_25715.
  3-Oxo-OPC6-CoA <=> OPC4-CoA. OPC4-CoA + Acetyl-CoA <=> CoA + 3-Oxo-OPC6-CoA (R07895, EC 2.3.1.16). Catalysed by acetyl-CoA acyltransferase: C9I28_25715.
  3-Oxo-OPC4-CoA <=> (+)-7-Isojasmonic acid CoA. (+)-7-Isojasmonic acid CoA + Acetyl-CoA <=> CoA + 3-Oxo-OPC4-CoA (R07899, EC 2.3.1.16). Catalysed by acetyl-CoA acyltransferase: C9I28_25715.
  Acetoacetyl-CoA <=> (R)-3-Hydroxybutanoyl-CoA. (R)-3-Hydroxybutanoyl-CoA + NADP+ <=> Acetoacetyl-CoA + NADPH + H+ (R01977, EC 1.1.1.36). Catalysed by acetoacetyl-CoA reductase: C9I28_02550.
  2-Oxoglutarate <=> L-Glutamate. L-Glutamate + NADP+ + H2O <=> 2-Oxoglutarate + Ammonia + NADPH + H+ (R00248, EC 1.4.1.13, 1.4.1.3). Catalysed by glutamate dehydrogenase (NAD(P)+): C9I28_11815; glutamate synthase (NADPH) large chain: C9I28_00960; glutamate synthase (NADPH) small chain: gltD (C9I28_00955).
  5'-Methylthioadenosine <=> 5-Methylthio-D-ribose. 5'-Methylthioadenosine + H2O <=> Adenine + 5-Methylthio-D-ribose (R01401, EC 3.2.2.9). Catalysed by adenosylhomocysteine nucleosidase: C9I28_01890.
  5'-Methylthioadenosine <=> S-Methyl-5-thio-D-ribose 1-phosphate. 5'-Methylthioadenosine + Orthophosphate <=> Adenine + S-Methyl-5-thio-D-ribose 1-phosphate (R01402, EC 2.4.2.28). Catalysed by purine-nucleoside/S-methyl-5'-thioadenosine phosphorylase / adenosine deaminase: pgeF.
  4-Methylthio-2-oxobutanoic acid <=> L-Methionine. 4-Methylthio-2-oxobutanoic acid + L-Glutamate <=> L-Methionine + 2-Oxoglutarate (R07396, EC 2.6.1.57). Catalysed by aromatic-amino-acid transaminase: C9I28_21120.
  trans-Anhydromevalonate 5-phosphate <=> Isopentenyl phosphate. trans-Anhydromevalonate 5-phosphate <=> Isopentenyl phosphate + CO2 (R12895, EC 4.1.1.126). Catalysed by flavin prenyltransferase: C9I28_01010.
  5-Oxopentanoate <=> Glutarate. 5-Oxopentanoate + NAD+ + H2O <=> Glutarate + NADH + H+ (R02401, EC 1.2.1.20). Catalysed by succinate-semialdehyde dehydrogenase / glutarate-semialdehyde dehydrogenase: C9I28_02160.
  Glutarate <=> Glutaryl-CoA. Glutarate + Succinyl-CoA <=> Glutaryl-CoA + Succinate (R13035, EC 2.8.3.-). Catalysed by glutaryl-CoA transferase: C9I28_08850.
  Glutaryl-CoA <=> Crotonoyl-CoA. Glutaryl-CoA + Electron-transferring flavoprotein <=> Crotonoyl-CoA + Reduced electron-transferring flavoprotein + CO2 (R02488, EC 1.3.8.6). Catalysed by glutaryl-CoA dehydrogenase: C9I28_04515.
  Chorismate <=> Isochorismate (R01717, EC 5.4.4.2). Catalysed by isochorismate synthase: C9I28_13365.
  L-Lysine <=> D-Lysine (R00460, EC 5.1.1.10). Catalysed by amino-acid racemase: C9I28_09905.
  L-2-Aminoadipate <=> 2-Oxoadipate. L-2-Aminoadipate + 2-Oxoglutarate <=> 2-Oxoadipate + L-Glutamate (R01939, EC 2.6.1.39). Catalysed by 2-aminoadipate transaminase: C9I28_19925.
  Precorrin 2 <=> Precorrin 3A. S-Adenosyl-L-methionine + Precorrin 2 <=> S-Adenosyl-L-homocysteine + Precorrin 3A + H+ (R03948, EC 2.1.1.130). Catalysed by precorrin-2/cobalt-factor-2 C20-methyltransferase: cobI.
  Precorrin 4 <=> Precorrin 5. S-Adenosyl-L-methionine + Precorrin 4 <=> S-Adenosyl-L-homocysteine + Precorrin 5 (R05181, EC 2.1.1.133). Catalysed by precorrin-4/cobalt-precorrin-4 C11-methyltransferase: cobM.
  Precorrin 8X <=> Hydrogenobyrinate (R05177, EC 5.4.99.61). Catalysed by precorrin-8X/cobalt-precorrin-8 methylmutase: C9I28_13905.
  Hydrogenobyrinate <=> Hydrogenobyrinate a,c diamide. Hydrogenobyrinate + 2 L-Glutamine + 2 ATP + 2 H2O <=> Hydrogenobyrinate a,c diamide + 2 Orthophosphate + 2 L-Glutamate + 2 ADP (R05224, EC 6.3.5.9). Catalysed by cobyrinic acid a,c-diamide synthase: C9I28_06040.
  Hydrogenobyrinate a,c diamide <=> Cob(II)yrinate a,c diamide. Hydrogenobyrinate a,c diamide + Cobalt ion + ATP + H2O <=> Cob(II)yrinate a,c diamide + Orthophosphate + ADP + H+ (R05227, EC 6.6.1.2). Catalysed by cobaltochelatase CobN: C9I28_13890.
  2-Phosphoglycolate <=> Glycolate. 2-Phosphoglycolate + H2O <=> Glycolate + Orthophosphate (R01334, EC 3.1.3.18). Catalysed by phosphoglycolate phosphatase: C9I28_03380, C9I28_22970, C9I28_24950.
  Glycolate + Oxygen <=> Glyoxylate + Hydrogen peroxide (R00475, EC 1.1.3.15). Catalysed by glycolate dehydrogenase FAD-linked subunit: C9I28_06820; glycolate dehydrogenase FAD-binding subunit: C9I28_06825; glycolate dehydrogenase iron-sulfur subunit: C9I28_06830.
  Glyoxylate + L-Glutamate <=> 2-Oxoglutarate + Glycine. Glycine + 2-Oxoglutarate <=> Glyoxylate + L-Glutamate (R00372, EC 2.6.1.44, 2.6.1.-). Catalysed by alanine-glyoxylate transaminase / serine-glyoxylate transaminase / serine-pyruvate transaminase: C9I28_11155; 2-aminoadipate transaminase: C9I28_19925.
  Glyoxylate <=> Glycine. L-Alanine + Glyoxylate <=> Pyruvate + Glycine (R00369, EC 2.6.1.44, 2.6.1.-). Catalysed by alanine-glyoxylate transaminase / serine-glyoxylate transaminase / serine-pyruvate transaminase: C9I28_11155; 2-aminoadipate transaminase: C9I28_19925.
  Demethylmenaquinol <=> Menaquinol. Demethylmenaquinol + S-Adenosyl-L-methionine <=> Menaquinol + S-Adenosyl-L-homocysteine (R09736, EC 2.1.1.163). Catalysed by demethylmenaquinone methyltransferase / 2-methoxy-6-polyprenyl-1,4-benzoquinol methylase: C9I28_25800.
  Pyruvate <=> L-Alanine. L-Alanine + 2-Oxoglutarate <=> Pyruvate + L-Glutamate (R00258, EC 2.6.1.2). Catalysed by alanine-synthesizing transaminase: C9I28_21640.
  Anthraniloyl-CoA <=> 2-Methylquinolin-4-ol. Anthraniloyl-CoA + 2 Malonyl-CoA <=> 2-Methylquinolin-4-ol + 3 CO2 + 3 CoA (R12049, EC 2.3.1.-). Catalysed by acyl carrier protein: C9I28_02695, C9I28_19395.
  Indoleglycerol phosphate <=> Indole. Indoleglycerol phosphate <=> Indole + D-Glyceraldehyde 3-phosphate (R02340, EC 4.2.1.20). Catalysed by tryptophan synthase alpha chain: C9I28_21825; tryptophan synthase beta chain: trpB.
  Acetate <=> Acetyl-CoA. ATP + Acetate + CoA <=> AMP + Diphosphate + Acetyl-CoA (R00235, EC 6.2.1.1). Catalysed by acetyl-CoA synthetase: acs (C9I28_08450).
  5,10-Methylenetetrahydrofolate <=> 5-Methyltetrahydrofolate. 5-Methyltetrahydrofolate + NAD+ <=> 5,10-Methylenetetrahydrofolate + NADH + H+ (R07168, EC 1.5.1.54). Catalysed by methylenetetrahydrofolate reductase (NADH): metF (C9I28_27010).
  L-4-Hydroxyphenylglycine + L-Arginine + L-Serine <=> Nocardicin G. 5 ATP + 3 L-4-Hydroxyphenylglycine + L-Arginine + L-Serine + H2O <=> 5 AMP + 5 Diphosphate + Nocardicin G + L-4-Hydroxyphenylglycyl-L-arginine (R10880). Catalysed by MbtH protein: C9I28_13415, C9I28_27395.
  2-Dehydro-3-deoxy-D-gluconate <=> 2-Dehydro-3-deoxy-6-phospho-D-gluconate. ATP + 2-Dehydro-3-deoxy-D-gluconate <=> ADP + 2-Dehydro-3-deoxy-6-phospho-D-gluconate (R01541, EC 2.7.1.45). Catalysed by 2-dehydro-3-deoxygluconokinase: C9I28_03645.
  Thiamin monophosphate <=> Thiamine. Thiamin monophosphate + H2O <=> Thiamine + Orthophosphate (R02135, EC 3.1.3.1, 3.1.3.100). Catalysed by alkaline phosphatase: C9I28_16860, C9I28_16865; ribosome biogenesis GTPase / thiamine phosphate phosphatase: rsgA (C9I28_10250).
  2-trans,6-trans-Farnesal <=> Farnesoic acid. 2-trans,6-trans-Farnesal + NAD+ + H2O <=> Farnesoic acid + NADH + H+ (R08146, EC 1.2.1.3). Catalysed by aldehyde dehydrogenase (NAD+): C9I28_07570, C9I28_24425.
  5-Hydroxyisourate <=> 5-Hydroxy-2-oxo-4-ureido-2,5-dihydro-1H-imidazole-5-carboxylate. 5-Hydroxyisourate + H2O <=> 5-Hydroxy-2-oxo-4-ureido-2,5-dihydro-1H-imidazole-5-carboxylate (R06601, EC 3.5.2.17). Catalysed by 5-hydroxyisourate hydrolase: uraH (C9I28_07420), uraH (C9I28_16620).
  (S)-Allantoin <=> Allantoate. (S)-Allantoin + H2O <=> Allantoate (R02425, EC 3.5.2.5). Catalysed by allantoinase: puuE (C9I28_07430).
  S-Adenosyl-L-homocysteine <=> S-Ribosyl-L-homocysteine. S-Adenosyl-L-homocysteine + H2O <=> S-Ribosyl-L-homocysteine + Adenine (R00194, EC 3.2.2.9). Catalysed by adenosylhomocysteine nucleosidase: C9I28_01890.
  L-Cystathionine <=> L-Cysteine. L-Cystathionine + H2O <=> L-Cysteine + Ammonia + 2-Oxobutanoate (R01001, EC 4.4.1.1). Catalysed by cystathionine gamma-lyase: C9I28_13765.
  L-Tryptophan <=> 7-Chloro-L-tryptophan. L-Tryptophan + FADH2 + Cl- + Oxygen + H+ <=> 7-Chloro-L-tryptophan + FAD + 2 H2O (R09570, EC 1.14.19.9). Catalysed by tryptophan 7-halogenase: C9I28_01550, C9I28_01565, C9I28_23500.
  7,8-Dihydroneopterin 3'-triphosphate <=> 6-Pyruvoyltetrahydropterin. 7,8-Dihydroneopterin 3'-triphosphate <=> 6-Pyruvoyltetrahydropterin + Triphosphate (R04286, EC 4.2.3.12). Catalysed by 6-pyruvoyltetrahydropterin/6-carboxytetrahydropterin synthase: queD.
  Ammonia <=> L-Glutamine. ATP + L-Glutamate + Ammonia <=> ADP + Orthophosphate + L-Glutamine (R00253, EC 6.3.1.2). Catalysed by glutamine synthetase: C9I28_04225.
  (2R)-3-Sulfolactate <=> 3-Sulfopyruvate. (2R)-3-Sulfolactate + NAD+ <=> 3-Sulfopyruvate + NADH + H+ (R07136, EC 1.1.1.37). Catalysed by malate dehydrogenase: C9I28_21425.
  Propanoyl-CoA <=> Propenoyl-CoA. Electron-transferring flavoprotein + Propanoyl-CoA <=> Reduced electron-transferring flavoprotein + Propenoyl-CoA (R04432, EC 1.3.8.1). Catalysed by butyryl-CoA dehydrogenase: C9I28_01055.
  3-Oxopropanoate <=> Acetyl-CoA. 3-Oxopropanoate + CoA + NAD+ <=> Acetyl-CoA + CO2 + NADH + H+ (R00705, EC 1.2.1.18, 1.2.1.27). Catalysed by malonate-semialdehyde dehydrogenase (acetylating) / methylmalonate-semialdehyde dehydrogenase: mmsA (C9I28_07640).
  3-Oxopropanoate <=> Acetyl-CoA. 3-Oxopropanoate + CoA + NADP+ <=> Acetyl-CoA + CO2 + NADPH + H+ (R00706, EC 1.2.1.18). Catalysed by malonate-semialdehyde dehydrogenase (acetylating) / methylmalonate-semialdehyde dehydrogenase: mmsA.
  Acetoacetate <=> (R)-3-Hydroxybutanoate. (R)-3-Hydroxybutanoate + NAD+ <=> Acetoacetate + NADH + H+ (R01361, EC 1.1.1.30). Catalysed by 3-hydroxybutyrate dehydrogenase: C9I28_17820.
  1-Dephospho-KDO2-lipid A <=> 1-PEtN-KDO2-lipid A. Phosphatidylethanolamine + 1-Dephospho-KDO2-lipid A <=> Diacylglycerol + 1-PEtN-KDO2-lipid A (R12202, EC 2.7.8.43). Catalysed by lipid A ethanolaminephosphotransferase: C9I28_06095.
  UDP-glucose <=> Amylose. UDP-glucose + Amylose <=> UDP + Amylose (R00292, EC 2.4.1.11). Catalysed by glycogen synthase: C9I28_03950.
  L-Serine <=> Pyruvate. L-Serine <=> Pyruvate + Ammonia (R00220, EC 4.3.1.17). Catalysed by L-serine dehydratase: C9I28_15800.
  3-Aminopropanal <=> beta-Alanine. 3-Aminopropanal + NAD+ + H2O <=> beta-Alanine + NADH + H+ (R00904, EC 1.2.1.3). Catalysed by aldehyde dehydrogenase (NAD+): C9I28_07570, C9I28_24425.
  8-Amino-7-(carboxyamino)nonanoate <=> Dethiobiotin. 8-Amino-7-(carboxyamino)nonanoate + ATP <=> Dethiobiotin + ADP + Orthophosphate (R12934, EC 6.3.3.3). Catalysed by dethiobiotin synthetase: bioD.
  CDP-4-dehydro-6-deoxy-D-glucose <=> CDP-4-dehydro-3,6-dideoxy-D-glucose. CDP-4-dehydro-3,6-dideoxy-D-glucose + NAD+ + H2O <=> CDP-4-dehydro-6-deoxy-D-glucose + NADH + H+ (R03391, EC 1.17.1.1). Catalysed by CDP-4-dehydro-6-deoxyglucose reductase, E3: C9I28_08730.
  CDP-4-dehydro-6-deoxy-D-glucose <=> CDP-4-dehydro-3,6-dideoxy-D-glucose. CDP-4-dehydro-3,6-dideoxy-D-glucose + NADP+ + H2O <=> CDP-4-dehydro-6-deoxy-D-glucose + NADPH + H+ (R03392, EC 1.17.1.1). Catalysed by CDP-4-dehydro-6-deoxyglucose reductase, E3: C9I28_08730.
  L-Histidine <=> Hercynine. L-Histidine + 3 S-Adenosyl-L-methionine + H+ <=> Hercynine + 3 S-Adenosyl-L-homocysteine (R01169, EC 2.1.1.44). Catalysed by L-histidine Nalpha-methyltransferase: egtD (C9I28_11760).
  1D-myo-Inositol 3-phosphate <=> myo-Inositol. 1D-myo-Inositol 3-phosphate + H2O <=> myo-Inositol + Orthophosphate (R01187, EC 3.1.3.25). Catalysed by myo-inositol-1(or 4)-monophosphatase: C9I28_11070.
  L-Tyrosine <=> 3,4-Dihydroxy-L-phenylalanine. L-Tyrosine + Oxygen <=> 3,4-Dihydroxy-L-phenylalanine + H2O (R00731, EC 1.14.18.1). Catalysed by tyrosinase: C9I28_17200.
  (S)-Malate <=> Pyruvate + CO2. (S)-Malate + NADP+ <=> Pyruvate + CO2 + NADPH + H+ (R00216, EC 1.1.1.40). Catalysed by malate dehydrogenase (oxaloacetate-decarboxylating)(NADP+): C9I28_01085, C9I28_04660.
  Sulfate <=> Adenylyl sulfate. ATP + Sulfate <=> Diphosphate + Adenylyl sulfate (R00529, EC 2.7.7.4). Catalysed by sulfate adenylyltransferase subunit 1: C9I28_10075; sulfate adenylyltransferase subunit 2: C9I28_10080.
  3'-Phosphoadenylyl sulfate <=> Sulfite. Thioredoxin + 3'-Phosphoadenylyl sulfate <=> Thioredoxin disulfide + Sulfite + Adenosine 3',5'-bisphosphate (R02021, EC 1.8.4.8). Catalysed by phosphoadenosine phosphosulfate reductase: C9I28_10085.
  Sulfite <=> Hydrogen sulfide. Hydrogen sulfide + 3 NADP+ + 3 H2O <=> Sulfite + 3 NADPH + 3 H+ (R00858, EC 1.8.1.2). Catalysed by sulfite reductase (NADPH) hemoprotein beta-component: C9I28_10095.
  cis,cis-Muconate <=> (S)-5-Oxo-2,5-dihydrofuran-2-acetate (R06989, EC 5.5.1.1). Catalysed by muconate cycloisomerase: C9I28_27300.
  1-Acyl-sn-glycerol 3-phosphate <=> Phosphatidate. Phosphatidate + CoA <=> 1-Acyl-sn-glycerol 3-phosphate + Acyl-CoA (R02241, EC 2.3.1.51). Catalysed by 1-acyl-sn-glycerol-3-phosphate acyltransferase: C9I28_05785, C9I28_05850.
  (S)-1-Pyrroline-5-carboxylate <=> L-Proline. L-Proline + NAD+ <=> (S)-1-Pyrroline-5-carboxylate + NADH + H+ (R01248, EC 1.5.1.2). Catalysed by pyrroline-5-carboxylate reductase: C9I28_06860.
  Canthaxanthin <=> Phoenicoxanthin. Canthaxanthin + 2 Reduced ferredoxin + H+ + Oxygen <=> Phoenicoxanthin + 2 Oxidized ferredoxin + H2O (R07568, EC 1.14.15.24). Catalysed by beta-carotene 3-hydroxylase: C9I28_27245.
  Phoenicoxanthin <=> Astaxanthin. Phoenicoxanthin + 2 Reduced ferredoxin + H+ + Oxygen <=> Astaxanthin + 2 Oxidized ferredoxin + H2O (R07572, EC 1.14.15.24). Catalysed by beta-carotene 3-hydroxylase: C9I28_27245.
  Prephenate <=> 3-(4-Hydroxyphenyl)pyruvate. Prephenate + NAD+ <=> 3-(4-Hydroxyphenyl)pyruvate + CO2 + NADH + H+ (R01728, EC 1.3.1.12). Catalysed by prephenate dehydrogenase: C9I28_09295.
  Succinate semialdehyde <=> Succinate. Succinate semialdehyde + NAD+ + H2O <=> Succinate + NADH + H+ (R00713, EC 1.2.1.16). Catalysed by succinate-semialdehyde dehydrogenase / glutarate-semialdehyde dehydrogenase: C9I28_02160.
  Succinate semialdehyde <=> Succinate. Succinate semialdehyde + NADP+ + H2O <=> Succinate + NADPH + H+ (R00714, EC 1.2.1.16, 1.2.1.79). Catalysed by succinate-semialdehyde dehydrogenase / glutarate-semialdehyde dehydrogenase: C9I28_02160.
  Prephenate <=> L-Arogenate. Oxaloacetate + L-Arogenate <=> L-Aspartate + Prephenate (R01731, EC 2.6.1.57). Catalysed by aromatic-amino-acid transaminase: C9I28_21120.
  Pectin <=> Pectate. Pectin + n H2O <=> n Methanol + Pectate (R02362, EC 3.1.1.11). Catalysed by pectinesterase: C9I28_24865.
  L-Ornithine <=> D-Ornithine (R00672, EC 5.1.1.10). Catalysed by amino-acid racemase: C9I28_09905.
  L-Arogenate <=> L-Phenylalanine. L-Arogenate <=> L-Phenylalanine + H2O + CO2 (R00691, EC 4.2.1.51). Catalysed by chorismate mutase / prephenate dehydratase: C9I28_09285.
  N-Acetyl-D-glucosamine <=> N-Acetyl-D-glucosamine 6-phosphate. ATP + N-Acetyl-D-glucosamine <=> ADP + N-Acetyl-D-glucosamine 6-phosphate (R01201, EC 2.7.1.59). Catalysed by N-acetylglucosamine kinase: C9I28_03410.
  Nitrite <=> Ammonia. Ammonia + 3 NADP+ + 2 H2O <=> Nitrite + 3 NADPH + 3 H+ (R00789, EC 1.7.1.4). Catalysed by nitrite reductase [NAD(P)H] large subunit: C9I28_04160.
  Starch <=> D-Glucose 1-phosphate. Starch + Orthophosphate <=> Amylose + D-Glucose 1-phosphate (R02111, EC 2.4.1.1). Catalysed by pullulanase: C9I28_23680.
  D-Glucose 1-phosphate <=> D-Glucose 6-phosphate (R08639, EC 5.4.2.2). Catalysed by phosphoglucomutase: C9I28_23695; phosphomannomutase / phosphoglucomutase: C9I28_05825.
  UDP-N-acetyl-alpha-D-glucosamine <=> UDP-N-acetyl-D-mannosamine (R00420, EC 5.1.3.14). Catalysed by UDP-N-acetylglucosamine 2-epimerase (non-hydrolysing): C9I28_02815.
  UDP-alpha-D-galactose <=> UDP-alpha-D-galactofuranose (R00505, EC 5.4.99.9). Catalysed by UDP-galactopyranose mutase: glf (C9I28_20245).
  Hexadecanoic acid <=> Palmitoyl-CoA. ATP + Hexadecanoic acid + CoA <=> AMP + Palmitoyl-CoA + Diphosphate (R01280, EC 6.2.1.3). Catalysed by long-chain-fatty-acid---CoA ligase: C9I28_02305, C9I28_03120, C9I28_03125, C9I28_14860, C9I28_18630, C9I28_22175.
  Ubiquinone + NADH + H+ => Ubiquinol + NAD+. Ubiquinone + NADH + H+ + 4 H+ <=> Ubiquinol + NAD+ + 4 H+ (R11945, EC 7.1.1.2). Catalysed by NADH-quinone oxidoreductase subunit A: C9I28_20550; NADH-quinone oxidoreductase subunit B: C9I28_20545; NADH-quinone oxidoreductase subunit C: C9I28_20540; NADH-quinone oxidoreductase subunit D: C9I28_20535; NADH-quinone oxidoreductase subunit E: C9I28_20530; NADH-quinone oxidoreductase subunit F: C9I28_20525; NADH-quinone oxidoreductase subunit G: C9I28_20520; NADH-quinone oxidoreductase subunit H: C9I28_20515; NADH-quinone oxidoreductase subunit I: C9I28_20510; NADH-quinone oxidoreductase subunit J: C9I28_20505; NADH-quinone oxidoreductase subunit K: C9I28_20500; NADH-quinone oxidoreductase subunit L: C9I28_20495; NADH-quinone oxidoreductase subunit M: C9I28_20490; NADH-quinone oxidoreductase subunit N: C9I28_20485.
  D-Ribose 5-phosphate <=> 5-Phospho-alpha-D-ribose 1-diphosphate. ATP + D-Ribose 5-phosphate <=> AMP + 5-Phospho-alpha-D-ribose 1-diphosphate (R01049, EC 2.7.6.1). Catalysed by ribose-phosphate pyrophosphokinase: C9I28_26080.
  Thiosulfate <=> Sulfate. Thiosulfate + 5 H2O + 8 Ferricytochrome c <=> 2 Sulfate + 8 Ferrocytochrome c + 10 H+ (R10151). Catalysed by L-cysteine S-thiosulfotransferase: soxA (C9I28_00070); L-cysteine S-thiosulfotransferase: soxX (C9I28_00085); sulfur-oxidizing protein SoxY: C9I28_00080; sulfur-oxidizing protein SoxZ: soxZ (C9I28_00075).
  Hydrogen sulfide <=> Sulfur. Hydrogen sulfide + 2 Ferricytochrome c <=> Sulfur + 2 Ferrocytochrome c + 2 H+ (R09499, EC 1.8.2.3). Catalysed by sulfide dehydrogenase [flavocytochrome c] flavoprotein chain: C9I28_00060; cytochrome subunit of sulfide dehydrogenase: C9I28_00065.
  2-Oxoadipate <=> Glutaryl-CoA. 2-Oxoadipate + CoA + NAD+ <=> Glutaryl-CoA + CO2 + NADH + H+ (R01933, EC 1.2.1.-). Catalysed by dihydrolipoyl dehydrogenase: C9I28_00745, lpdA; 2-oxoglutarate dehydrogenase E2 component (dihydrolipoamide succinyltransferase): C9I28_21330.
  Malonyl-[acyl-carrier protein] + Hexadecanoyl-[acp] <=> 3-Oxostearoyl-[acp]. Hexadecanoyl-[acp] + Malonyl-[acyl-carrier protein] <=> 3-Oxostearoyl-[acp] + Acyl-carrier protein + CO2 (R07762, EC 2.3.1.179). Catalysed by 3-oxoacyl-[acyl-carrier-protein] synthase II: fabF.
  3-Oxostearoyl-[acp] <=> (3R)-3-Hydroxyoctadecanoyl-[acyl-carrier protein]. 3-Oxostearoyl-[acp] + NADPH + H+ <=> (3R)-3-Hydroxyoctadecanoyl-[acyl-carrier protein] + NADP+ (R07763, EC 1.1.1.100). Catalysed by 3-oxoacyl-[acyl-carrier protein] reductase: C9I28_00050, C9I28_08480, C9I28_09535, fabG.
  (3R)-3-Hydroxyoctadecanoyl-[acyl-carrier protein] <=> (2E)-Octadecenoyl-[acp]. (3R)-3-Hydroxyoctadecanoyl-[acyl-carrier protein] <=> (2E)-Octadecenoyl-[acp] + H2O (R07764, EC 2.3.1.-, 4.2.1.-). Catalysed by 3-hydroxyacyl-[acyl-carrier-protein] dehydratase: fabZ.
  (2E)-Octadecenoyl-[acp] <=> Octadecanoyl-[acyl-carrier protein]. (2E)-Octadecenoyl-[acp] + NADH + H+ <=> Octadecanoyl-[acyl-carrier protein] + NAD+ (R07765, EC 1.3.1.9). Catalysed by enoyl-[acyl-carrier protein] reductase I: C9I28_11855.
  Retinol <=> Retinal. Retinol + NAD+ <=> Retinal + NADH + H+ (R02124, EC 1.1.1.1). Catalysed by S-(hydroxymethyl)glutathione dehydrogenase / alcohol dehydrogenase: C9I28_06685.
  Links beta-Carotene and Zeaxanthin. beta-Carotene + 4 Reduced ferredoxin + 2 H+ + 2 Oxygen <=> Zeaxanthin + 4 Oxidized ferredoxin + 2 H2O (R09747, EC 1.14.15.24). Catalysed by beta-carotene 3-hydroxylase: C9I28_27245.
  CoA <=> Acyl-carrier protein. CoA + Apo-[acyl-carrier protein] <=> Adenosine 3',5'-bisphosphate + Acyl-carrier protein (R01625, EC 2.7.8.7). Catalysed by holo-[acyl-carrier protein] synthase: C9I28_19325; enterobactin synthetase component D / holo-[acyl-carrier protein] synthase: C9I28_12645.
  Acyl-carrier protein <=> Pantetheine 4'-phosphate. Acyl-carrier protein + H2O <=> Pantetheine 4'-phosphate + Apo-[acyl-carrier protein] (R01623, EC 3.1.4.14). Catalysed by acyl carrier protein phosphodiesterase: C9I28_01830.
  Acetoacetyl-CoA <=> Acetoacetate. Succinyl-CoA + Acetoacetate <=> Succinate + Acetoacetyl-CoA (R00410, EC 2.8.3.5). Catalysed by 3-oxoacid CoA-transferase subunit A: C9I28_17860; 3-oxoacid CoA-transferase subunit B: C9I28_17855.
  Acetoacetyl-CoA <=> (S)-3-Hydroxybutanoyl-CoA. (S)-3-Hydroxybutanoyl-CoA + NADP+ <=> Acetoacetyl-CoA + NADPH + H+ (R01976, EC 1.1.1.157). Catalysed by 3-hydroxybutyryl-CoA dehydrogenase: paaC.
  (R)-3-Hydroxybutanoyl-CoA <=> Poly-beta-hydroxybutyrate. n (R)-3-Hydroxybutanoyl-CoA <=> Poly-beta-hydroxybutyrate + n CoA (R04254, EC 2.3.1.304). Catalysed by poly[(R)-3-hydroxyalkanoate] polymerase subunit PhaC: C9I28_14160, C9I28_16065.
  Poly-beta-hydroxybutyrate <=> (R)-3-((R)-3-Hydroxybutanoyloxy)butanoate. Poly-beta-hydroxybutyrate + H2O <=> Poly[(R)-3-hydroxybutanoate]x + (R)-3-((R)-3-Hydroxybutanoyloxy)butanoate (R05118, EC 3.1.1.75). Catalysed by poly(3-hydroxybutyrate) depolymerase: C9I28_07990.
  (R)-3-((R)-3-Hydroxybutanoyloxy)butanoate <=> (R)-3-Hydroxybutanoate. (R)-3-((R)-3-Hydroxybutanoyloxy)butanoate + H2O <=> 2 (R)-3-Hydroxybutanoate (R00048, EC 3.1.1.22). Catalysed by hydroxybutyrate-dimer hydrolase: C9I28_01930.
  3-Oxopropanoate <=> beta-Alanine. L-Alanine + 3-Oxopropanoate <=> Pyruvate + beta-Alanine (R00907, EC 2.6.1.18). Catalysed by beta-alanine--pyruvate transaminase: C9I28_07630.
  Propanoyl-CoA <=> 2-Methylacetoacetyl-CoA. Propanoyl-CoA + Acetyl-CoA <=> CoA + 2-Methylacetoacetyl-CoA (R00927, EC 2.3.1.16). Catalysed by acetyl-CoA acyltransferase: C9I28_25715.
  2,5-Dichloro-4-oxohex-2-enedioate <=> 2,5-Dichloro-carboxymethylenebut-2-en-4-olide. 2,5-Dichloro-carboxymethylenebut-2-en-4-olide + H2O <=> 2,5-Dichloro-4-oxohex-2-enedioate (R06835, EC 3.1.1.45). Catalysed by carboxymethylenebutenolidase: C9I28_06735, C9I28_25355.
  L-Glutamate <=> L-Glutamine. L-Glutamine + H2O <=> L-Glutamate + Ammonia (R00256, EC 6.3.5.5). Catalysed by carbamoyl-phosphate synthase small subunit: C9I28_12085.
  L-Glutamate <=> D-Glutamate (R00260, EC 5.1.1.3). Catalysed by glutamate racemase: murI (C9I28_08435).
  2-Oxoglutarate <=> L-Glutamate. 2 L-Glutamate + NADP+ <=> L-Glutamine + 2-Oxoglutarate + NADPH + H+ (R00114, EC 1.4.1.13). Catalysed by glutamate synthase (NADPH) large chain: C9I28_00960; glutamate synthase (NADPH) small chain: gltD.
  L-Glutamate <=> (S)-1-Pyrroline-5-carboxylate. (S)-1-Pyrroline-5-carboxylate + NAD+ + 2 H2O <=> L-Glutamate + NADH + H+ (R00707, EC 1.2.1.88). Catalysed by RHH-type transcriptional regulator, proline utilization regulon repressor / proline dehydrogenase / delta 1-pyrroline-5-carboxylate dehydrogenase: putA.
  2-Oxoglutarate <=> L-Glutamate. L-Glutamate + NAD+ + H2O <=> 2-Oxoglutarate + Ammonia + NADH + H+ (R00243, EC 1.4.1.2, 1.4.1.3). Catalysed by glutamate dehydrogenase (NAD(P)+): C9I28_11815; glutamate dehydrogenase: C9I28_03360.
  L-erythro-4-Hydroxyglutamate <=> L-1-Pyrroline-3-hydroxy-5-carboxylate. L-1-Pyrroline-3-hydroxy-5-carboxylate + NAD+ + 2 H2O <=> L-erythro-4-Hydroxyglutamate + NADH + H+ (R04444, EC 1.2.1.88). Catalysed by RHH-type transcriptional regulator, proline utilization regulon repressor / proline dehydrogenase / delta 1-pyrroline-5-carboxylate dehydrogenase: putA.
  L-erythro-4-Hydroxyglutamate <=> L-1-Pyrroline-3-hydroxy-5-carboxylate. L-1-Pyrroline-3-hydroxy-5-carboxylate + NADP+ + 2 H2O <=> L-erythro-4-Hydroxyglutamate + NADPH + H+ (R04445, EC 1.2.1.88). Catalysed by RHH-type transcriptional regulator, proline utilization regulon repressor / proline dehydrogenase / delta 1-pyrroline-5-carboxylate dehydrogenase: putA.
  L-erythro-4-Hydroxyglutamate <=> L-4-Hydroxyglutamate semialdehyde. L-erythro-4-Hydroxyglutamate + NADH + H+ <=> L-4-Hydroxyglutamate semialdehyde + NAD+ + H2O (R05051, EC 1.2.1.88). Catalysed by RHH-type transcriptional regulator, proline utilization regulon repressor / proline dehydrogenase / delta 1-pyrroline-5-carboxylate dehydrogenase: putA.
  Glyoxylate <=> Glycolate. Glycolate + Acceptor <=> Glyoxylate + Reduced acceptor (R00476, EC 1.1.99.14). Catalysed by glycolate dehydrogenase FAD-linked subunit: C9I28_06820; glycolate dehydrogenase FAD-binding subunit: C9I28_06825; glycolate dehydrogenase iron-sulfur subunit: C9I28_06830.
  L-Serine + Glyoxylate <=> Glycine + Hydroxypyruvate. L-Serine + Pyruvate <=> Hydroxypyruvate + L-Alanine (R00585, EC 2.6.1.51). Catalysed by alanine-glyoxylate transaminase / serine-glyoxylate transaminase / serine-pyruvate transaminase: C9I28_11155.
  Hydroxypyruvate <=> 2-Hydroxy-3-oxopropanoate (R01394, EC 5.3.1.22). Catalysed by hydroxypyruvate isomerase: C9I28_11060.
  Glycine <=> L-2-Amino-3-oxobutanoic acid. Acetyl-CoA + Glycine <=> CoA + L-2-Amino-3-oxobutanoic acid (R00371, EC 2.3.1.29). Catalysed by glycine C-acetyltransferase: kbl (C9I28_15810).
